Aromatic Compounds Degradation, B Ketoadipate pathway in an organism or community that the file does not name
Subsystem of SRR9205827.asm1 (Gibbons-Lab/2021_microbiome_course_data), a genome-scale metabolic model of an organism or community that the file does not name. It holds 5 reactions.
The model file names no subsystems; reactions are grouped by the subsystem or pathway that their identifiers have in BiGG, VMH, KEGG or MetaCyc, so a group may be only a fragment of its pathway.

reaction | equation | compartment | EC | gene rule | PMID
Dehydroshikimate dehydratase | 3-Dehydroshikimate → 3,4-Dihydroxybenzoate + H2O | cytosol | 4.2.1.118 | - | -
Protocatechuate 3 4 dioxygenase | 3,4-Dihydroxybenzoate + O2 → Cis,cis-Butadiene-1,2,4-tricarboxylate + 2 H+ | cytosol | 1.13.11.3 | - | -
3 carboxy cis cis muconate cycloisomerase | Cis,cis-Butadiene-1,2,4-tricarboxylate + H+ → 4-Carboxymuconolactone | cytosol | 5.5.1.2 | - | -
3-oxoadipate enol-lactone hydrolase | 5-Oxo-4,5-dihydrofuran-2-acetate + H2O → 3-Oxoadipate + H+ | cytosol | 3.1.1.24 | - | -
3-oxoadipate CoA-transferase | 3-Oxoadipate + Succinyl-CoA → 3-Oxoadipyl-CoA + Succinate | cytosol | 2.8.3.6 | - | -